Escherichia_coli_W3110_SEED_model (yw595/SEED): Pyridoxin (Vitamin B6) Biosynthesis
Organism: Escherichia coli str. K-12 substr. W3110
10 reactions and 9 genes.

1. ATP:pyridoxal 5'-phosphotransferase (rxn00124), EC 2.7.1.35
   ATP + Pyridoxal <=> ADP + Pyridoxal phosphate  (cytosol)
   Genes: (peg.1594) or (peg.2348)

2. D-erythrose 4-phosphate:NAD+ oxidoreductase (rxn01331), EC 1.2.1.72
   H2O + NAD + D-Erythrose4-phosphate <=> NADH + 2 H+ + 4-Phosphoerythronate  (cytosol)
   Genes: (peg.1734) or (peg.2821)

3. 4-phospho-D-erythronate:NAD+ 2-oxidoreductase (rxn02939), EC 1.1.1.290
   NAD + 4-Phosphoerythronate <=> NADH + H+ + 2-Oxo-3-hydroxy-4-phosphobutanoate  (cytosol)
   Genes: peg.2256

4. O-Phospho-4-hydroxy-L-threonine:2-oxoglutarate aminotransferase (rxn03445), EC 2.6.1.52
   2-Oxoglutarate + 4-(Phosphonooxy)-threonine <=> L-Glutamate + 2-Oxo-3-hydroxy-4-phosphobutanoate  (cytosol)
   Genes: peg.873

5. ATP:pyridoxal 5'-phosphotransferase (rxn01807), EC 2.7.1.35
   ATP + PM <=> ADP + Pyridoxamine phosphate  (cytosol)
   Genes: (peg.1594) or (peg.2348)

6. Pyridoxamine-5'-phosphate:oxygen oxidoreductase (deaminating) (rxn00208), EC 1.4.3.5
   H2O + O2 + Pyridoxamine phosphate => NH3 + Pyridoxal phosphate + H2O2  (cytosol)
   Genes: peg.1596

7. ATP:pyridoxal 5'-phosphotransferase (rxn01396), EC 2.7.1.-, 2.7.1.35
   ATP + Pyridoxol <=> ADP + Pyridoxine phosphate  (cytosol)
   Genes: (peg.1594) or (peg.2348)

8. Pyridoxine 5-phosphate:oxygen oxidoreductase (deaminating) (rxn00209), EC 1.4.3.5
   O2 + Pyridoxine phosphate => Pyridoxal phosphate + H2O2  (cytosol)
   Genes: peg.1596

9. pyridoxine 5'-phosphate synthase (rxn04070), EC 2.6.99.2
   1-deoxy-D-xylulose5-phosphate + 3-Amino-2-oxopropyl phosphate => 2 H2O + Phosphate + 2 H+ + Pyridoxine phosphate  (cytosol)
   Genes: peg.2486

10. NAD-dependent threonine 4-phosphate dehydrogenase (rxn03951), EC 1.1.1.262
   NAD + 4-(Phosphonooxy)-threonine <=> NADH + H+ + 2-Amino-3-oxo-4-phosphonooxybutyrate  (cytosol)
   Genes: peg.52